Vitamin B6 metabolism in Lactiplantibacillus plantarum
Subsystem of Lactobacillus plantarum strain BDGP2 (Tjmoutinho/Lactobacillus), a genome-scale metabolic model of Lactiplantibacillus plantarum. It holds 7 reactions and 4 genes.
The model file names no subsystems; reactions are grouped by the subsystem or pathway that their identifiers have in BiGG, VMH, KEGG or MetaCyc, so a group may be only a fragment of its pathway.

1. D-erythrose 4-phosphate:NAD+ oxidoreductase (rxn01331_c), EC 1.2.1.72
   H2O + NAD + D-Erythrose4-phosphate → NADH + 2 H+ + 4-Phosphoerythronate  (cytosol)
   Genes: 1590_._549_._peg_._3412

2. ATP:pyridoxal 5'-phosphotransferase (rxn00124_c), EC 2.7.1.35
   ATP + Pyridoxal ⇌ ADP + Pyridoxal phosphate + H+  (cytosol)
   Genes: 1590_._549_._peg_._3208

3. O-Phospho-4-hydroxy-L-threonine phospho-lyase (adding water) (rxn03446_c), EC 4.2.3.1
   H2O + 4-(Phosphonooxy)-threonine → Phosphate + 4-Hydroxy-L-threonine  (cytosol)
   Genes: 1590_._549_._peg_._1870

4. ATP:pyridoxine 5'-phosphotransferase (rxn01396_c), EC 2.7.1.-, 2.7.1.35
   ATP + Pyridoxol ⇌ ADP + H+ + Pyridoxine phosphate  (cytosol)
   Genes: 1590_._549_._peg_._3208

5. ATP:pyridoxal 5'-phosphotransferase (rxn01807_c), EC 2.7.1.35
   ATP + PM ⇌ ADP + H+ + Pyridoxamine phosphate  (cytosol)
   Genes: 1590_._549_._peg_._3208

6. O-Phospho-4-hydroxy-L-threonine:2-oxoglutarate aminotransferase (rxn03445_c), EC 2.6.1.52
   2-Oxoglutarate + 4-(Phosphonooxy)-threonine ⇌ L-Glutamate + 2-Oxo-3-hydroxy-4-phosphobutanoate  (cytosol)
   Genes: 1590_._549_._peg_._2878

7. Pyridoxal 5-phosphate synthase (rxn05144_c)
   L-Glutamine + Glyceraldehyde3-phosphate + D-Ribulose5-phosphate → 3 H2O + Phosphate + Pyridoxal phosphate + L-Glutamate + H+  (cytosol)